Path2Models BMID000000142357: Glycerolipid metabolism
Organism: Chlamydia trachomatis D/SotonD6
2 reactions and 7 genes.
The model assigns no subsystems; reactions are grouped by the KEGG pathway of their KEGG reaction, so a group may be only a fragment of its pathway. Arrows are two-way because the pipeline did not curate directions.

1. acyl-CoA:1-acyl-sn-glycerol-3-phosphate 2-O-acyltransferase (MNXR7806_i), EC 2.3.1.51
   a 1,2-diacylglycerol-3-phosphate + CoA <=> 1-acyl-sn-glycerol 3-phosphate + acyl-CoA  (intracellular)
   Genes: SOTOND6_00477 or SOTOND6_00828 or MetaCyc_GJU4_480_MONOMER or MetaCyc_GJU4_824_MONOMER
   KEGG R02241

2. acyl-CoA:sn-glycerol-3-phosphate 1-O-acyltransferase (MNXR6027_i), EC 2.3.1.15
   CoA + 1-acyl-sn-glycerol 3-phosphate <=> acyl-CoA + sn-glycerol 3-phosphate(2-)  (intracellular)
   Genes: SOTOND6_00861 or SOTOND6_00865 or MetaCyc_GJU4_858_MONOMER
   KEGG R00851